# Biosynthesis of amino acids - Neogale vison (American mink)
KEGG pathway nvs01230
Organism: Neogale vison (American mink) (Eukaryotes > Animals > Mammals > Carnivora)
Genes are placed on KEGG's reference pathway by orthology. The organism may not use every step.
Class: Pathway map

This map presents a modular architecture of the biosynthesis pathways of twenty amino acids, which may be viewed as consisting of the core part and its extensions. The core part is the KEGG module for conversion of three-carbon compounds from glyceraldehyde-3P to pyruvate, together with the pathways around serine and glycine. This KEGG module is the most conserved one in the KEGG MODULE database and is found in almost all the completely sequenced genomes. The extensions are the pathways containing the reaction modules RM001, RM033, RM032, and RM002 for biosynthesis of branched-chain amino acids (left) and basic amino acids (bottom), and the pathways for biosynthesis of histidine and aromatic amino acids (top right). It is interesting to note that the so-called essential amino acids that cannot be synthesized in human and other organisms generally appear in these extensions. Furthermore, the bottom extension of basic amino acids appears to be most divergent containing multiple pathways for lysine biosynthesis and multiple gene sets for arginine biosynthesis.

Glycolysis, core module involving three-carbon compounds (module M00002, complete in this genome)
(1) Glycerone phosphate <=> D-Glyceraldehyde 3-phosphate. D-Glyceraldehyde 3-phosphate <=> Glycerone phosphate (R01015, EC 5.3.1.1). Catalysed by triosephosphate isomerase (TIM): TPI1 (122891445).
(2) D-Glyceraldehyde 3-phosphate <=> 3-Phospho-D-glyceroyl phosphate. D-Glyceraldehyde 3-phosphate + Orthophosphate + NAD+ <=> 3-Phospho-D-glyceroyl phosphate + NADH + H+ (R01061, EC 1.2.1.12). Catalysed by glyceraldehyde 3-phosphate dehydrogenase (phosphorylating): 122889479, GAPDH (122891631), 122897185, 122899795, 122904543, 122905340, 122906943, 122910148.
(3) 3-Phospho-D-glyceroyl phosphate <=> 3-Phospho-D-glycerate. ATP + 3-Phospho-D-glycerate <=> ADP + 3-Phospho-D-glyceroyl phosphate (R01512, EC 2.7.2.3). Catalysed by phosphoglycerate kinase: PGK1 (122897687), PGK2 (122899658).
(4) 3-Phospho-D-glycerate <=> 2-Phospho-D-glycerate. 2-Phospho-D-glycerate <=> 3-Phospho-D-glycerate (R01518, EC 5.4.2.11). Catalysed by 2,3-bisphosphoglycerate-dependent phosphoglycerate mutase: PGAM1 (122900978), PGAM2 (122904680).
(5) 2-Phospho-D-glycerate <=> Phosphoenolpyruvate. 2-Phospho-D-glycerate <=> Phosphoenolpyruvate + H2O (R00658, EC 4.2.1.11). Catalysed by enolase 1/2/3: ENO2 (122891993), ENO1 (122899417), ENO3 (122906666); enolase 4: ENO4 (122901146).
(6) Phosphoenolpyruvate => Pyruvate. ATP + Pyruvate <=> ADP + Phosphoenolpyruvate (R00200, EC 2.7.1.40). Catalysed by pyruvate kinase: PKM (122893862); pyruvate kinase isozymes R/L: PKLR (122918258).

Urea cycle (module M00029, complete in this genome)
(1) Ammonia => Carbamoyl phosphate. 2 ATP + Ammonia + CO2 + H2O <=> 2 ADP + Orthophosphate + Carbamoyl phosphate (R00149, EC 6.3.4.16). Catalysed by carbamoyl-phosphate synthase (ammonia): CPS1 (122902267).
(2) Carbamoyl phosphate + L-Ornithine => L-Citrulline. Carbamoyl phosphate + L-Ornithine <=> Orthophosphate + L-Citrulline (R01398, EC 2.1.3.3). Catalysed by ornithine carbamoyltransferase: OTC (122896833).
(3) L-Citrulline + L-Aspartate => N-(L-Arginino)succinate. ATP + L-Citrulline + L-Aspartate <=> AMP + Diphosphate + N-(L-Arginino)succinate (R01954, EC 6.3.4.5). Catalysed by argininosuccinate synthase: ASS1 (122917160).
(4) N-(L-Arginino)succinate => L-Arginine + Fumarate. N-(L-Arginino)succinate <=> Fumarate + L-Arginine (R01086, EC 4.3.2.1). Catalysed by argininosuccinate lyase: ASL (122895566).
(5) L-Arginine => L-Ornithine + Urea. L-Arginine + H2O <=> L-Ornithine + Urea (R00551, EC 3.5.3.1). Catalysed by arginase: ARG2 (122894129), ARG1 (122899196), 122916352.

Pentose phosphate pathway, non-oxidative phase, fructose-6P => ribose-5P (module M00007, complete in this genome)
(1) D-Fructose 6-phosphate + D-Glyceraldehyde 3-phosphate <=> D-Erythrose 4-phosphate + D-Xylulose 5-phosphate (R01067, EC 2.2.1.1). Catalysed by transketolase: TKTL2 (122890559), TKTL1 (122896319), TKT (122909341), 122912802.
(2) D-Erythrose 4-phosphate + D-Fructose 6-phosphate <=> Sedoheptulose 7-phosphate + D-Glyceraldehyde 3-phosphate. Sedoheptulose 7-phosphate + D-Glyceraldehyde 3-phosphate <=> D-Erythrose 4-phosphate + D-Fructose 6-phosphate (R08575, EC 2.2.1.2). Catalysed by transaldolase: TALDO1 (122913226).
(3) Sedoheptulose 7-phosphate + D-Glyceraldehyde 3-phosphate <=> D-Ribose 5-phosphate + D-Xylulose 5-phosphate (R01641, EC 2.2.1.1). Catalysed by transketolase: TKTL2, TKTL1, TKT, 122912802.
(4) D-Xylulose 5-phosphate <=> D-Ribulose 5-phosphate. D-Ribulose 5-phosphate <=> D-Xylulose 5-phosphate (R01529, EC 5.1.3.1). Catalysed by ribulose-phosphate 3-epimerase: 122890505, RPE (122902260).
(5) D-Ribulose 5-phosphate <=> D-Ribose 5-phosphate. D-Ribose 5-phosphate <=> D-Ribulose 5-phosphate (R01056, EC 5.3.1.6). Catalysed by ribose 5-phosphate isomerase A: RPIA (122915074).

Citrate cycle, first carbon oxidation, oxaloacetate => 2-oxoglutarate (module M00010, complete in this genome)
(1) Oxaloacetate + Acetyl-CoA => Citrate. Citrate + CoA <=> Acetyl-CoA + H2O + Oxaloacetate (R00351, EC 2.3.3.1). Catalysed by citrate synthase: CS (122892526).
(2) Citrate => Isocitrate. Citrate <=> cis-Aconitate + H2O (R01325, EC 4.2.1.3). Catalysed by aconitate hydratase: ACO2 (122891666), ACO1 (122917538). Then: Isocitrate <=> cis-Aconitate + H2O (R01900, EC 4.2.1.3). Catalysed by aconitate hydratase: ACO2, ACO1. Alternatively: Citrate <=> Isocitrate (R01324, EC 4.2.1.3). Catalysed by aconitate hydratase: ACO2, ACO1.
(3) Isocitrate => 2-Oxoglutarate. Isocitrate + NADP+ <=> Oxalosuccinate + NADPH + H+ (R01899, EC 1.1.1.42). Catalysed by isocitrate dehydrogenase: IDH2 (122893168), IDH1 (122902250). Then: Oxalosuccinate <=> 2-Oxoglutarate + CO2 (R00268, EC 1.1.1.42). Catalysed by isocitrate dehydrogenase: IDH2, IDH1. Alternatively: Isocitrate + NADP+ <=> 2-Oxoglutarate + CO2 + NADPH + H+ (R00267, EC 1.1.1.42). Catalysed by isocitrate dehydrogenase: IDH2, IDH1. Alternatively: Isocitrate + NAD+ <=> 2-Oxoglutarate + CO2 + NADH + H+ (R00709, EC 1.1.1.41). Catalysed by isocitrate dehydrogenase (NAD+): IDH3A (122892885), IDH3G (122897634), 122912785, IDH3B (122916202).

Serine biosynthesis, glycerate-3P => serine (module M00020, complete in this genome)
(1) 3-Phospho-D-glycerate <=> 3-Phosphonooxypyruvate. 3-Phospho-D-glycerate + NAD+ <=> 3-Phosphonooxypyruvate + NADH + H+ (R01513, EC 1.1.1.95). Catalysed by D-3-phosphoglycerate dehydrogenase / 2-oxoglutarate reductase: PHGDH (122900393).
(2) 3-Phosphonooxypyruvate <=> O-Phospho-L-serine. O-Phospho-L-serine + 2-Oxoglutarate <=> 3-Phosphonooxypyruvate + L-Glutamate (R04173, EC 2.6.1.52). Catalysed by phosphoserine aminotransferase: PSAT1 (122917672).
(3) O-Phospho-L-serine => L-Serine. O-Phospho-L-serine + H2O <=> L-Serine + Orthophosphate (R00582, EC 3.1.3.3). Catalysed by phosphoserine phosphatase: PSPH (122895315).

Proline biosynthesis, glutamate => proline (module M00015, complete in this genome)
(1) L-Glutamate => L-Glutamyl 5-phosphate. ATP + L-Glutamate <=> ADP + L-Glutamyl 5-phosphate (R00239, EC 2.7.2.11). Catalysed by delta-1-pyrroline-5-carboxylate synthetase: ALDH18A1 (122900957).
(2) L-Glutamyl 5-phosphate => L-Glutamate 5-semialdehyde. L-Glutamate 5-semialdehyde + Orthophosphate + NADP+ <=> L-Glutamyl 5-phosphate + NADPH + H+ (R03313, EC 1.2.1.41). Catalysed by delta-1-pyrroline-5-carboxylate synthetase: ALDH18A1.
(3) L-Glutamate 5-semialdehyde => (S)-1-Pyrroline-5-carboxylate. L-Glutamate 5-semialdehyde <=> (S)-1-Pyrroline-5-carboxylate + H2O (R03314). Non-enzymatic.
(4) (S)-1-Pyrroline-5-carboxylate => L-Proline. L-Proline + NADP+ <=> (S)-1-Pyrroline-5-carboxylate + NADPH + H+ (R01251, EC 1.5.1.2). Catalysed by pyrroline-5-carboxylate reductase: PYCR3 (122904252), PYCR1 (122905877), PYCR2 (122918685).

Cysteine biosynthesis, homocysteine + serine => cysteine (module M00338, complete in this genome)
(1) L-Serine + L-Homocysteine => L-Cystathionine. L-Serine + L-Homocysteine <=> L-Cystathionine + H2O (R01290, EC 4.2.1.22). Catalysed by cystathionine beta-synthase: CBS (122908265).
(2) L-Cystathionine => L-Cysteine. L-Cystathionine + H2O <=> L-Cysteine + Ammonia + 2-Oxobutanoate (R01001, EC 4.4.1.1). Catalysed by cystathionine gamma-lyase: CTH (122900085).

Further reactions
* 3-Methyl-2-oxobutanoic acid <=> L-Valine. L-Valine + 2-Oxoglutarate <=> 3-Methyl-2-oxobutanoic acid + L-Glutamate (R01214, EC 2.6.1.42). Catalysed by branched-chain amino acid aminotransferase: BCAT1 (122892639), BCAT2 (122911850).
* (S)-3-Methyl-2-oxopentanoic acid <=> L-Isoleucine. L-Isoleucine + 2-Oxoglutarate <=> (S)-3-Methyl-2-oxopentanoic acid + L-Glutamate (R02199, EC 2.6.1.42). Catalysed by branched-chain amino acid aminotransferase: BCAT1, BCAT2.
* L-Homocysteine => L-Methionine. 5-Methyltetrahydrofolate + L-Homocysteine <=> Tetrahydrofolate + L-Methionine (R00946, EC 2.1.1.13). Catalysed by 5-methyltetrahydrofolate--homocysteine methyltransferase: MTR (122900633).
* L-Glutamate => N-Acetyl-L-glutamate. Acetyl-CoA + L-Glutamate <=> CoA + N-Acetyl-L-glutamate (R00259, EC 2.3.1.1). Catalysed by N-acetylglutamate synthase: NAGS (122906152).
* L-Threonine => 2-Oxobutanoate. L-Threonine <=> 2-Oxobutanoate + Ammonia (R00996, EC 4.3.1.19). Catalysed by L-serine/L-threonine ammonia-lyase: SDSL (122903397), SDS (122903398).
* L-Methionine => S-Adenosyl-L-methionine. Orthophosphate + Diphosphate + S-Adenosyl-L-methionine <=> ATP + L-Methionine + H2O (R00177, EC 2.5.1.6). Catalysed by S-adenosylmethionine synthetase: MAT2B (122893161), MAT1A (122898926), MAT2A (122915049).
* N-Acetylornithine => L-Ornithine. N-Acetylornithine + H2O <=> Acetate + L-Ornithine (R00669, EC 3.5.1.14). Catalysed by aminoacylase: 122909371.
* D-Fructose 6-phosphate <=> D-Fructose 1,6-bisphosphate. ATP + D-Fructose 6-phosphate <=> ADP + D-Fructose 1,6-bisphosphate (R00756, EC 2.7.1.11). Catalysed by 6-phosphofructokinase 1: PFKM (122891260), PFKP (122892586), PFKL (122908230).
* D-Fructose 1,6-bisphosphate <=> D-Glyceraldehyde 3-phosphate. D-Fructose 1,6-bisphosphate <=> Glycerone phosphate + D-Glyceraldehyde 3-phosphate (R01068, EC 4.1.2.13). Catalysed by fructose-bisphosphate aldolase, class I: ALDOA (122896184), ALDOC (122906412), ALDOB (122917399).
* Phenylpyruvate => L-Phenylalanine. L-Phenylalanine + 2-Oxoglutarate <=> Phenylpyruvate + L-Glutamate (R00694, EC 2.6.1.1). Catalysed by aspartate aminotransferase, cytoplasmic: GOT1 (122901006); aspartate aminotransferase, mitochondrial: GOT2 (122911387).
* 3-(4-Hydroxyphenyl)pyruvate => L-Tyrosine. L-Tyrosine + 2-Oxoglutarate <=> 3-(4-Hydroxyphenyl)pyruvate + L-Glutamate (R00734, EC 2.6.1.1). Catalysed by aspartate aminotransferase, cytoplasmic: GOT1; aspartate aminotransferase, mitochondrial: GOT2.
* D-Ribose 5-phosphate => 5-Phospho-alpha-D-ribose 1-diphosphate. ATP + D-Ribose 5-phosphate <=> AMP + 5-Phospho-alpha-D-ribose 1-diphosphate (R01049, EC 2.7.6.1). Catalysed by ribose-phosphate pyrophosphokinase: PRPS2 (122896466), PRPS1 (122896873), PRPS1L1 (122904057), 122918149.
* Pyruvate => Oxaloacetate. ATP + Pyruvate + HCO3- <=> ADP + Orthophosphate + Oxaloacetate (R00344, EC 6.4.1.1). Catalysed by pyruvate carboxylase: PC (122913167).
* L-Aspartate <=> Oxaloacetate. L-Aspartate + 2-Oxoglutarate <=> Oxaloacetate + L-Glutamate (R00355, EC 2.6.1.1). Catalysed by aspartate aminotransferase, cytoplasmic: GOT1; aspartate aminotransferase, mitochondrial: GOT2.
* L-Aspartate => L-Asparagine. ATP + L-Aspartate + L-Glutamine + H2O <=> AMP + Diphosphate + L-Asparagine + L-Glutamate (R00578, EC 6.3.5.4). Catalysed by asparagine synthase (glutamine-hydrolysing): ASNS (122904845).
* L-Glutamate => L-Glutamine. ATP + L-Glutamate + Ammonia <=> ADP + Orthophosphate + L-Glutamine (R00253, EC 6.3.1.2). Catalysed by glutamine synthetase: 122913694, GLUL (122918595).
* L-Threonine <=> Glycine. L-Threonine <=> Glycine + Acetaldehyde (R00751, EC 4.1.2.48). Catalysed by threonine aldolase: 122905935.
* Glycine <=> L-Serine. 5,10-Methylenetetrahydrofolate + Glycine + H2O <=> Tetrahydrofolate + L-Serine (R00945, EC 2.1.2.1). Catalysed by glycine hydroxymethyltransferase: SHMT2 (122891481), SHMT1 (122906871).
* L-Serine => Pyruvate. L-Serine <=> Pyruvate + Ammonia (R00220, EC 4.3.1.17, 4.3.1.19). Catalysed by L-serine/L-threonine ammonia-lyase: SDSL, SDS.
* 2-Oxoglutarate <=> L-Glutamate. L-Alanine + 2-Oxoglutarate <=> Pyruvate + L-Glutamate (R00258, EC 2.6.1.2). Catalysed by alanine transaminase: GPT (122904208), GPT2 (122911480).
* (S)-1-Pyrroline-5-carboxylate => L-Proline. L-Proline + NAD+ <=> (S)-1-Pyrroline-5-carboxylate + NADH + H+ (R01248, EC 1.5.1.2). Catalysed by pyrroline-5-carboxylate reductase: PYCR3, PYCR1, PYCR2.
* L-Phenylalanine => L-Tyrosine. Tetrahydrobiopterin + L-Phenylalanine + Oxygen <=> Dihydrobiopterin + L-Tyrosine + H2O (R01795, EC 1.14.16.1). Catalysed by phenylalanine-4-hydroxylase: PAH (122891243).
* L-Leucine <=> 4-Methyl-2-oxopentanoate. L-Leucine + 2-Oxoglutarate <=> 4-Methyl-2-oxopentanoate + L-Glutamate (R01090, EC 2.6.1.42). Catalysed by branched-chain amino acid aminotransferase: BCAT1, BCAT2.

Modules complete in this genome
* Serine biosynthesis, glycerate-3P => serine (M00020)
* Urea cycle (M00029)
* Cysteine biosynthesis, homocysteine + serine => cysteine (M00338)
* Citrate cycle, first carbon oxidation, oxaloacetate => 2-oxoglutarate (M00010)
* Glycolysis, core module involving three-carbon compounds (M00002)
* PRPP biosynthesis, ribose-5P => PRPP (M00005)
* Pentose phosphate pathway, non-oxidative phase, fructose-6P => ribose-5P (M00007)
* Proline biosynthesis, glutamate => proline (M00015)
* Arginine biosynthesis, ornithine => arginine (M00844)
